KBase model GCF_000011965.2: Synthesis and degradation of ketone bodies
Organism: Ruegeria pomeroyi DSS-3
3 reactions and 7 genes.
The model file names no subsystems; reactions are grouped by the subsystem or pathway that their identifiers have in BiGG, VMH, KEGG or MetaCyc, so a group may be only a fragment of its pathway.

1. (R)-3-Hydroxybutanoate:NAD+ oxidoreductase, EC 1.1.1.30
   NAD + (R)-3-Hydroxybutanoate ⇌ NADH + H+ + Acetoacetate  (cytosol)
   Genes: SPO_RS12275 and SPO_RS10475 and SPO_RS05110 and SPO_RS14340

2. succinyl-CoA:acetoacetate CoA-transferase, EC 2.8.3.5
   Succinyl-CoA + Acetoacetate ⇌ Succinate + Acetoacetyl-CoA  (cytosol)
   Genes: SPO_RS15620 or SPO_RS15615

3. (S)-3-hydroxy-3-methylglutaryl-CoA acetoacetate-lyase (acetyl-CoA-forming), EC 4.1.3.4
   HMG-CoA ⇌ Acetyl-CoA + Acetoacetate  (cytosol)
   Genes: SPO_RS14160